One subsystem of AGORA2 Enterococcus faecium UAA714, a genome-scale metabolic model of Enterococcus faecium UAA714, version 2.01: 15 reactions and 20 genes.

1. S-adenosylhomocysteine nucleosidase reversible, EC 3.2.2.9
   S-Adenosyl-L-homocysteine + H2O <-> Adenine + S-Ribosyl-L-homocysteine  (cytosol)
   Genes: SIW_RS13290 and SIW_RS13290

2. S-ribosylhomocysteine cleavage enzyme, EC 4.4.1.21
   S-Ribosyl-L-homocysteine -> 4,5-dihydroxy-2,3-pentanedione + L-homocysteine  (cytosol)
   Genes: SIW_RS12975

3. Cystathionine Beta-Synthase, EC 4.2.1.22
   L-homocysteine + L-serine -> L-cystathionine + H2O  (cytosol)
   Genes: 1157453.3.1342_5.peg or 1157453.3.268_8.peg

4. Cystathionine G-Lyase, EC 4.4.1.1
   L-cystathionine + H2O -> 2-Oxobutanoate + L-cysteine + Ammonium  (cytosol)
   Genes: SIW_RS12980

5. O-succinylhomoserine lyase (elimination), reversible, EC 4.2.99.9
   H2O + O-Succinyl-L-homoserine <-> 2-Oxobutanoate + H+ + Ammonium + Succinate  (cytosol)
   Genes: SIW_RS17305

6. O-succinylhomoserine lyase reversible, EC 4.2.99.9
   L-cysteine + O-Succinyl-L-homoserine <-> L-cystathionine + H+ + Succinate  (cytosol)
   Genes: SIW_RS17305

7. Cysteine Desulfhydrase, EC 4.4.1.1
   L-cysteine + H2O -> Hydrogen sulfide + Ammonium + Pyruvate  (cytosol)
   Genes: SIW_RS12980 or SIW_RS09795

8. cysteine synthase, EC 2.5.1.47
   O-Acetyl-L-serine + Hydrogen sulfide -> Acetate + L-cysteine + H+  (cytosol)
   Genes: 1157453.3.1342_5.peg or 1157453.3.268_8.peg

9. cysteine synthase (Thiosulfate), EC 2.5.1.47
   O-Acetyl-L-serine + Reduced thioredoxin + thiosulfate(2-) <-> Acetate + L-cysteine + H+ + Sulfite + Oxidized thioredoxin  (cytosol)
   Genes: SIW_RS06235

10. O-Acetyl-L-homoserine succinate-lyase (adding cysteine), EC 2.5.1.48
   O-Acetyl-L-homoserine + L-cysteine -> Acetate + L-cystathionine + H+  (cytosol)
   Genes: 1157453.3.1614.peg

11. L-methionine-S-oxide reductase, reversible, EC 1.8.4.13, 1.8.4.14
   L-Methionine Sulfoxide + Reduced thioredoxin <-> H2O + L-methionine + Oxidized thioredoxin  (cytosol)
   Genes: SIW_RS12740 or SIW_RS12865 or SIW_RS05325 or SIW_RS11860

12. Methionine Adenosyltransferase, EC 2.5.1.6
   ATP + H2O + L-methionine -> S-Adenosyl-L-methionine + phosphate + Diphosphate  (cytosol)
   Genes: SIW_RS15340

13. 5 methyltetrahydropteroyltriglutamate homocysteine S methyltransferase, EC 2.1.1.14
   5 Methyltetrahydropteroyltri L glutamate + L-homocysteine -> L-methionine + Tetrahydropteroyltri L glutamate  (cytosol)
   Genes: 1157453.3.467_20.peg

14. Serine acetyltransferase (EC 2.3.1.30)
   Acetyl-CoA + L-serine -> O-Acetyl-L-serine + CoA  (cytosol)
   Genes: 1157453.3.2502_1.peg or 1157453.3.2524_2.peg or 1157453.3.275_3.peg

15. L-Serine Ammonia-Lyase Ec:4.3.1.17
   L-serine -> Ammonium + Pyruvate  (cytosol)
   Genes: SIW_RS10955 and SIW_RS10960

Subsystem: Methionine and cysteine metabolism